One subsystem of AGORA2 Enterococcus faecalis DS5, a genome-scale metabolic model of Enterococcus faecalis DS5, version 2.01: 4 reactions and 4 genes.

1. L-ascorbate 6-phosphate lactonase, EC 3.1.1.-
   L-ascorbate-6-phosphate + H2O -> 3-keto-L-gulonate-6-phosphate + H+  (cytosol)
   Genes: EFEG_RS17525

2. galactarate dehydratase, EC 4.2.1.42
   D-Galactarate -> 5-Dehydro-4-deoxy-D-glucarate + H2O  (cytosol)
   Genes: EFEG_RS07335 or WP_002356894.1

3. glucarate dehydratase, EC 4.2.1.40
   D-glucarate(2-) -> 5-Dehydro-4-deoxy-D-glucarate + H2O  (cytosol)
   Genes: WP_002356826.1

4. D-glucarate hydro-lyase, EC 4.2.1.40
   D-glucarate(2-) -> 2-Dehydro-3-deoxy-D-glucarate + H2O  (cytosol)
   Genes: WP_002356826.1

Subsystem: Ascorbate and aldarate metabolism